AGORA2 Mycobacterium avium subsp paratuberculosis JQ5, a genome-scale metabolic model of Mycobacterium avium subsp paratuberculosis JQ5: subsystems with one or two reactions
Reactions are grouped by the subsystem they have in other AGORA2 strains.

Chlorocyclohexane and chlorobenzene degradation
1. 2-chloro-2,5-dihydro-5-oxofuran-2-acetate lyase (decyclizing) (2CLDHOFAL)
   2-Chloro-cis,cis-muconate + H+ <-> Hydrochloric Acid + trans-4-Carboxymethylenebut-2-en-4-olide  (cytoplasm)
   Genes: WP_029245399.1
2. (2R)-2-chloro-2,5-dihydro-5-oxofuran-2-acetate lyase (ring-opening) (2RCDHOFAL)
   2-Chloro-2,5-dihydro-5-oxofuran-2-acetate <-> 3-Chloro-cis,cis-muconate + H+  (cytoplasm)
   Genes: WP_029245399.1

Ascorbate and aldarate metabolism
1. 2-Dehydro-3-deoxy-L-arabinonate hydro-lyase (2DDPENTHL), EC 4.2.1.43
   2-Dehydro-3-deoxy-L-pentonate -> 2,5-Dioxopentanoate + H2O  (cytoplasm)
   Genes: WP_003876139.1 or GYW_RS0120675
2. galactarate dehydratase (GALCTD), EC 4.2.1.42
   D-Galactarate -> 5-Dehydro-4-deoxy-D-glucarate + H2O  (cytoplasm)
   Genes: WP_003873450.1 or GYW_RS0107020

Toluene degradation
1. (3S)-3-Hydroxyacyl-CoA:NAD+ oxidoreductase (3HACOAOR)
   (Hydroxymethylphenyl)succinyl-CoA + NAD+ <-> Benzoylsuccinyl-CoA + H+ + NADH  (cytoplasm)
   Genes: GYW_RS0108480 or WP_003872933.1 or GYW_RS0123575 or GYW_RS0104345 or WP_016706320.1 or WP_003875437.1

Carbon fixation pathways in prokaryotes
1. 3-Hydroxypropionyl-CoA hydro-lyase irreversible (3HPCOAHLi)
   3-hydroxypropanoyl-CoA(4-) -> H2O + acryloyl-CoA(4-)  (cytoplasm)
   Genes: WP_050542778.1 or WP_003875736.1 or GYW_RS0117075 or WP_003876362.1 or GYW_RS0102680 or GYW_RS0116165 or WP_003874078.1 or GYW_RS0107500 or GYW_RS0104910 or WP_003873170.1 or WP_003873547.1 or WP_003874231.1 or WP_003875706.1 or WP_003873579.1 or WP_003875262.1 or GYW_RS0104105 or GYW_RS0118625 or GYW_RS0108570 or GYW_RS0121855 or GYW_RS0107490 or GYW_RS0103900 or GYW_RS0122855 or GYW_RS0108700 or WP_050542777.1 or WP_003872704.1 or WP_016706060.1 or GYW_RS0105525 or WP_003873163.1 or GYW_RS0110210 or WP_003873545.1 or GYW_RS0107675 or GYW_RS0105530 or GYW_RS0122310 or GYW_RS0118480 or GYW_RS0105515 or GYW_RS0123375 or WP_003873168.1 or GYW_RS0114585 or WP_003872885.1 or GYW_RS0111805 or WP_003873760.1 or WP_003873055.1 or WP_003872949.1 or WP_003877495.1 or WP_011724236.1 or WP_003872607.1 or GYW_RS0114420 or GYW_RS0105490 or GYW_RS0105535
2. 3-Hydroxypropionyl-CoA Synthatase (3HPCOAS)
   3-hydroxypropanoyl-CoA(4-) + ADP + phosphate <-> 3-hydroxypropionate + ATP + CoA  (cytoplasm)
   Genes: WP_010949065.1 or GYW_RS0103185

Aminobenzoate degradation
1. 4 hydroxybenzoate carboxy lyase phenol forming (4HBZCL)
   4-hydroxybenzoate + H+ <-> CO2 + Phenol  (cytoplasm)
   Genes: WP_050542770.1 or GYW_RS25670
2. Acylamide aminohydrolase (BZAMAH), EC 3.5.1.4
   Benzamide + H2O -> benzoate + Ammonium  (cytoplasm)
   Genes: GYW_RS0108425

Indole alkaloid biosynthesis
1. 17-O-acetylajmaline O-acetylhydrolase (AAOAH)
   17-O-Acetylajmaline + H2O <-> Acetate + Ajmaline + H+  (cytoplasm)
   Genes: GYW_RS0117530
2. 17-O-acetylnorajmaline O-acetylhydrolase (ANRJMNAH)
   17-O-Acetylnorajmaline + H2O <-> Acetate + H+ + Norajmaline  (cytoplasm)
   Genes: GYW_RS0117530

Transport
1. N(alpha)-Benzyloxycarbonyl-L-leucine transport via proton symport (BOCBNLEUt2r)
   N(alpha)-Benzyloxycarbonyl-L-leucine [extracellular] + H+ [extracellular] <-> N(alpha)-Benzyloxycarbonyl-L-leucine [cytoplasm] + H+ [cytoplasm]
2. Toluene transport via proton symport (TLNt2r)
   H+ [extracellular] + Toluene [extracellular] <-> H+ [cytoplasm] + Toluene [cytoplasm]

Atrazine degradation
1. biuret amidohydrolase (BUAMDH)
   Biuret + H2O <-> Allophanate + Ammonium  (cytoplasm)
   Genes: GYW_RS0108735 or WP_003873791.1
2. Biuret amidohydrolase (BURTADH)
   Biuret + H2O + H+ <-> CO2 + Ammonium + Urea  (cytoplasm)
   Genes: GYW_RS0108735 or WP_003873791.1

C5-branched dibasic acid metabolism
1. (3S)-citryl-CoA oxaloacetate-lyase (acetyl-CoA-forming) (CCOAOAAL)
   (3S)-Citryl-CoA <-> Acetyl-CoA + H+ + Oxaloacetate  (cytoplasm)
   Genes: WP_016705503.1 or GYW_RS0118975

Nicotine degradation
1. 2,3-Dimethylmalate pyruvate-lyase (DMMPL)
   2,3-Dimethylmalate <-> Propionate + Pyruvate  (cytoplasm)
   Genes: WP_003873640.1

Diterpenoid biosynthesis
1. (Gibberellin-9),2-oxoglutarate:oxygen oxidoreductase (3beta-hydroxylating) (G92OGLUOR)
   2-Oxoglutarate + Gibberellin A9 + O2 <-> CO2 + Gibberellin A4 + Succinate  (cytoplasm)
   Genes: WP_003873995.1
2. (Gibberellin-20),2-oxoglutarate:oxygen oxidoreductase (3beta-hydroxylating) (GOGOR)
   2-Oxoglutarate + Gibberellin 20 + O2 -> CO2 + Gibberellin 1 + Succinate  (cytoplasm)
   Genes: WP_003873995.1

tRNA Charging
1. glutamyl-tRNA reductase (GLUTRR), EC 1.2.1.70
   L-Glutamyl-tRNA(Glu) + H+ + NADPH -> L-Glutamate 1-semialdehyde + NADP+ + tRNA (Glu)  (cytoplasm)
   Genes: GYW_RS0108245
2. Glutamyl-tRNA synthetase (GLUTRS), EC 6.1.1.17
   ATP + L-glutamate + tRNA (Glu) -> AMP + L-Glutamyl-tRNA(Glu) + Diphosphate  (cytoplasm)
   Genes: GYW_RS0114910

Lipopolysaccharide biosynthesis
1. D-glycero-D-manno-heptose 1,7-bisphosphate phosphatase (GMHEPPA), EC 3.1.3.82, 3.1.3.83
   D-Glycero-D-manno-heptose 1,7-bisphosphate + H2O -> D-Glycero-D-manno-heptose 1-phosphate + phosphate  (cytoplasm)
   Genes: GYW_RS0103625
2. 3-deoxy-manno-octulosonate cytidylyltransferase (KDOCT2), EC 2.7.7.38
   CTP + 3-Deoxy-D-manno-2-octulosonate -> CMP-3-deoxy-D-manno-octulosonate + Diphosphate  (cytoplasm)
   Genes: WP_003875107.1 or GYW_RS0115380

Geraniol degradation
1. geranial:NAD+ oxidoreductase (GRNLOR)
   H2O + NAD+ + trans-Citral <-> Geranic acid + 2 H+ + NADH  (cytoplasm)
   Genes: WP_003877006.1 or GYW_RS0106545
2. 3-hydroxy-5-methylhex-4-enoyl-CoA:NAD+ oxidoreductase (HMHOR)
   3-Hydroxy-5-methylhex-4-enoyl-CoA + NAD+ <-> 5-Methyl-3-oxo-4-hexenoyl-CoA + H+ + NADH  (cytoplasm)
   Genes: WP_003872933.1 or GYW_RS0108480 or GYW_RS0104345 or GYW_RS0123575 or WP_016706320.1 or WP_003875437.1

Tetrahydrobiopterin metabolism
1. GTP Cyclohydrolase I (GTPCI), EC 3.5.4.16
   GTP + H2O -> 7,8-dihydroneopterin 3-triphosphate(4-) + Formate + H+  (cytoplasm)
   Genes: GYW_RS0117970
2. Tetrahydrobiopterin-4A-Carbinolamine Dehydratase (THBPT4ACAMDASE)
   4a-hydroxytetrahydrobiopterin -> 6,7-dihydrobiopterin + H2O  (cytoplasm)
   Genes: GYW_RS0117190

Arachidonic acid metabolism
1. Glutathione Peroxidase (HMR_0960), EC 1.11.1.9
   5(S)-HPETE(1-) + 2 Reduced glutathione -> 5(S)-HETE + Oxidized glutathione + H2O  (cytoplasm)
   Genes: WP_016705906.1 or GYW_RS0113120

Biosynthesis of siderophore group nonribosomal peptides
1. isochorismatase (ICHORT), EC 3.3.2.1
   H2O + Isochorismate -> 2,3-Dihydro-2,3-dihydroxybenzoate + Pyruvate  (cytoplasm)
   Genes: WP_003873151.1 or WP_003875869.1 or GYW_RS0105430

Taurine and hypotaurine metabolism
1. 3-Sulfoalanine Carboxy-Lyase (LCYSTCBOXL), EC 4.1.1.15, 4.1.1.29
   L-cysteate(1-) + H+ -> CO2 + Taurine  (cytoplasm)
   Genes: GYW_RS0102230
2. L-arginine:taurine amidinotransferase (TAUAT)
   L-arginine + Taurine <-> Ornithine + Taurocyamine  (cytoplasm)
   Genes: GYW_RS0120335 or WP_003876069.1

Histone phosphorylation
1. [Protein]-L-serine epimerase (LSERE)
   Protein serine <-> [Protein]-D-serine  (cytoplasm)
   Genes: WP_003873195.1 or GYW_RS0105660
2. ATP:protein-L-histidine N(pi)-phosphotransferase (PHPT)
   ATP + Protein histidine -> ADP + H+ + Protein N-pros-phosphohistidine  (cytoplasm)
   Genes: WP_003873824.1 or GYW_RS0108910

Primary amine metabolism
1. N-Methyl-2-oxoglutaramate methylamidohydrolase (MOGMAH)
   H2O + N-Methyl-2-oxoglutaramate <-> 2-Oxoglutarate + methylammonium  (cytoplasm)
   Genes: WP_003876747.1 or WP_003873458.1 or WP_003875742.1

O-glycan degradation
1. Sialidase, Cytosol (Neu2) (NEU23)
   GT1b + H2O -> N-acetylneuraminate + GD1b  (cytoplasm)
   Genes: WP_003874044.1

D-Arginine and D-ornithine metabolism
1. Ornithine racemase (ORNR)
   Ornithine <-> D-ornithinium(1+)  (cytoplasm)
   Genes: GYW_RS0123575 or GYW_RS0104345

Oxidative phosphorylation
1. Inorganic Diphosphatase (PPA), EC 3.6.1.1
   H2O + Diphosphate -> H+ + 2 phosphate  (cytoplasm)
   Genes: WP_003873262.1 or GYW_RS0106035

Carbon fixation in photosynthetic organisms
1. Sedoheptulose 1,7-bisphosphate 1-phosphohydrolase (S17BPH)
   H2O + Sedoheptulose 1,7-bisphosphate -> phosphate + Sedoheptulose 7-phosphate  (cytoplasm)
   Genes: WP_016705948.1

CoA catabolism
1. ATP:Pantothenate 4-Phosphotransferase (r0679), EC 2.7.1.33
   N-[(R)-pantothenoyl]-L-cysteinate + ATP <-> N-((R)-4-Phosphopantothenoyl)-L-cysteine + ADP + H+  (cytoplasm)
   Genes: GYW_RS0116785